Alanine and Aspartate Metabolism in Lachnospiraceae bacterium 5_1_63FAA
Subsystem of MegaModel for ASV00074;seqs=453649;samples=728 from 1 members (ModelSEED/MicrobiomeNotebooks), a genome-scale metabolic model of Lachnospiraceae bacterium 5_1_63FAA. It holds 7 reactions and 15 genes.
The model file names no subsystems; reactions are grouped by the subsystem or pathway that their identifiers have in BiGG, VMH, KEGG or MetaCyc, so a group may be only a fragment of its pathway.

- L-alanine ⇌ D-alanine in the cytosol. Alanine Racemase (EC 5.1.1.1), encoded by 658089.3.2766.peg.
- 2 D-alanine + ATP → D-Alanyl-D-alanine + ADP + H+ + phosphate in the cytosol. D-alanine--D-alanine ligase (EC 6.3.2.4), encoded by 658089.3.peg.528.
- 2-Oxoglutarate + L-alanine ⇌ L-glutamate + Pyruvate in the cytosol. L-Alanine Transaminase (EC 2.6.1.2), encoded by 658089.3.1219.peg.
- 2-Oxoglutarate + L-aspartate ⇌ L-glutamate + Oxaloacetate in the cytosol. Aspartate Transaminase (EC 2.6.1.1), encoded by 658089.3.1483.peg or 658089.3.1877.peg or 658089.3.1878.peg or 658089.3.2120.peg or 658089.3.585.peg.
- L-aspartate + ATP + L-glutamine + H2O → L-asparagine + AMP + L-glutamate + H+ + Diphosphate in the cytosol. Asparagine Synthase (Glutamine-Hydrolysing) (EC 6.3.5.4), encoded by 658089.3.176_11.peg.
- L-aspartate + H2O + O2 → Hydrogen peroxide + Oxaloacetate + Ammonium in the cytosol. L-aspartate oxidase (EC 1.4.3.16), encoded by 658089.3.peg.457.
- L-aspartate → Fumarate + Ammonium in the cytosol. L-aspartase (EC 4.3.1.1), encoded by 658089.3.peg.1435 or (658089.3.peg.305 and 658089.3.peg.306 and 658089.3.peg.307) or 658089.3.peg.359.